One subsystem of ModelinRefCondition_phllqne_c (bgoli/cbmpy-dev), a genome-scale metabolic model of an organism or community that the file does not name: 5 reactions.
The model file names no subsystems; reactions are grouped by the subsystem or pathway that their identifiers have in BiGG, VMH, KEGG or MetaCyc, so a group may be only a fragment of its pathway.

reaction | equation | compartment | EC | gene rule | PMID
homoserine O-trans-acetylase | Acetyl-CoA + L-Homoserine => CoA + O Acetyl L homoserine | cytosol | 2.3.1.31 | - | -
adenosylhomocysteinase | H2O + S-Adenosyl-L-homocysteine => Adenosine + L-Homocysteine | cytosol | 3.3.1.1 | - | -
methionine synthase irreversible | L-Homocysteine + 5-Methyltetrahydrofolate => H+ + 5,6,7,8-Tetrahydrofolate + L-Methionine | cytosol | 2.1.1.13 | - | -
methionine adenosyltransferase | ATP + H2O + L-Methionine => Diphosphate + Phosphate + S-Adenosyl-L-methionine | cytosol | 2.5.1.6 | - | -
cystathionine b-lyase | H2O + L-Cystathionine => Pyruvate + L-Homocysteine + Ammonium | cytosol | 4.4.1.8 | - | -

Subsystem: Methionine Metabolism